Starch and sucrose metabolism - Prochlorococcus marinus NATL1A
KEGG pathway pme00500
Organism: Prochlorococcus marinus NATL1A (Prokaryotes > Bacteria > Cyanobacteriota > Prochlorococcus)
Genes are placed on KEGG's reference pathway by orthology. The organism may not use every step.
Class: Metabolism > Carbohydrate metabolism

[Glycogen biosynthesis, glucose-1P => glycogen/starch (module M00854, complete in this genome)]
(1) D-Glucose 1-phosphate => UDP-glucose. Reaction R00289. No gene is listed for this step.
(2) UDP-glucose => Amylose. Reaction R00292. No gene is listed for this step.
(3) From the substrate of step 1: D-Glucose 1-phosphate => ADP-glucose. ATP + D-Glucose 1-phosphate <=> Diphosphate + ADP-glucose (R00948, EC 2.7.7.27). Catalysed by glucose-1-phosphate adenylyltransferase: glgC (NATL1_08071).
(4) ADP-glucose => Amylose. ADP-glucose + Amylose <=> ADP + Amylose (R02421, EC 2.4.1.21). Catalysed by starch synthase: glgA (NATL1_06651).
(5) Amylose <=> Starch (R02110, EC 2.4.1.18). Catalysed by 1,4-alpha-glucan branching enzyme: glgB (NATL1_06401); 1,4-alpha-glucan branching enzyme: NATL1_15211.

[Glycogen degradation, glycogen => glucose-6P (module M00855, partly present)]
(1) Starch => D-Glucose 1-phosphate. Starch + Orthophosphate <=> Amylose + D-Glucose 1-phosphate (R02111, EC 2.4.1.1). Catalysed by glycogen phosphorylase: glgP (NATL1_20511); 4-alpha-glucanotransferase: malQ (NATL1_15011).
(2) D-Glucose 1-phosphate <=> D-Glucose 6-phosphate (R08639, EC 5.4.2.2). Catalysed by phosphoglucomutase: pgm (NATL1_01411).

[Further reactions]
  Starch => Maltodextrin. Starch + n H2O <=> (n+1) Maltodextrin (R11261, EC 3.2.1.68). Catalysed by isoamylase: glgX (NATL1_17491).
  D-Glucose => D-Glucose 6-phosphate. ATP + D-Glucose <=> ADP + D-Glucose 6-phosphate (R00299, EC 2.7.1.2). Catalysed by glucokinase: glk (NATL1_06521).
  D-Glucose 6-phosphate <=> D-Fructose 6-phosphate (R00771, EC 5.3.1.9). Catalysed by glucose-6-phosphate isomerase: pgi (NATL1_09931).
  Cellobiose => D-Glucose. Cellobiose + H2O <=> 2 D-Glucose (R00306, EC 3.2.1.21). Catalysed by beta-glucosidase: NATL1_01861.
  Cellodextrin => Cellobiose + D-Glucose. Cellodextrin + (n-2) H2O <=> (n-2) D-Glucose + Cellobiose (R02887, EC 3.2.1.21). Catalysed by beta-glucosidase: NATL1_01861.
  Maltose => D-Glucose + Amylose. Amylose + n D-Glucose <=> n Maltose (R05196, EC 2.4.1.25). Catalysed by 4-alpha-glucanotransferase: malQ.
  UDP-glucose => Sucrose 6'-phosphate. UDP-glucose + D-Fructose 6-phosphate <=> UDP + Sucrose 6'-phosphate (R00766, EC 2.4.1.14). Catalysed by sucrose-phosphate synthase: sps (NATL1_21951).
  D-Fructose => D-Fructose 6-phosphate. ATP + D-Fructose <=> ADP + D-Fructose 6-phosphate (R00760, EC 2.7.1.4). Catalysed by fructokinase: NATL1_20791.
  Sucrose <=> D-Fructose + D-Glucose 1-phosphate. Sucrose + Orthophosphate <=> D-Fructose + D-Glucose 1-phosphate (R00803, EC 2.4.1.7). Catalysed by sucrose phosphorylase: amyA (NATL1_09141).
  beta-D-Glucoside => D-Glucose. beta-D-Glucoside + H2O <=> D-Glucose + ROH (R03527, EC 3.2.1.21). Catalysed by beta-glucosidase: NATL1_01861.

[Modules complete in this genome]
  Glycogen biosynthesis, glucose-1P => glycogen/starch (M00854)
